One subsystem of TRUNC_050 (petemeng/metagenomics-best-practices), a genome-scale metabolic model of an organism or community that the file does not name: 12 reactions and 3 genes.

- H2O + NAD + alpha-Tolualdehyde <-> H+ + NADH + PACT in the cytosol. Phenylacetaldehyde:NAD+ oxidoreductase (EC 1.2.1.5), encoded by TRUNC_050__k141_48685_4. KEGG R02536; MetaNetX MNXR95743.
- 2-Oxoglutarate + L-Aspartate <-> L-Glutamate + Oxaloacetate in the cytosol. L-Aspartate:2-oxoglutarate aminotransferase (EC 2.6.1.1, 2.6.1.57, 2.6.1.27), encoded by TRUNC_050__k141_49171_5 or TRUNC_050__k141_55353_4. KEGG R00355; MetaNetX MNXR96079.
- 2-Oxoglutarate + L-Tryptophan <-> L-Glutamate + Indolepyruvate in the cytosol. L-Tryptophan:2-oxoglutarate aminotransferase (EC 2.6.1.1, 2.6.1.57, 2.6.1.27), encoded by TRUNC_050__k141_49171_5 or TRUNC_050__k141_55353_4. KEGG R00684; MetaNetX MNXR104947.
- 2-Oxoglutarate + L-Phenylalanine <-> L-Glutamate + Phenylpyruvate in the cytosol. L-Phenylalanine:2-oxoglutarate aminotransferase (EC 2.6.1.1, 2.6.1.57, 2.6.1.27), encoded by TRUNC_050__k141_49171_5 or TRUNC_050__k141_55353_4. MetaNetX MNXR102631.
- 2-Oxoglutarate + L-Tyrosine <-> L-Glutamate + p-hydroxyphenylpyruvate in the cytosol. L-Tyrosine:2-oxoglutarate aminotransferase (EC 2.6.1.1, 2.6.1.57, 2.6.1.27), encoded by TRUNC_050__k141_49171_5 or TRUNC_050__k141_55353_4. KEGG R00734; MetaNetX MNXR105000.
- 2-Oxoglutarate + L-Cysteine <-> L-Glutamate + Mercaptopyruvate in the cytosol. L-Cysteine:2-oxoglutarate aminotransferase (EC 2.6.1.1, 2.6.1.57, 2.6.1.27), encoded by TRUNC_050__k141_49171_5 or TRUNC_050__k141_55353_4. KEGG R00895, R00896; MetaNetX MNXR96990.
- 2-Oxoglutarate + L-Cysteate <-> L-Glutamate + 3-Sulfopyruvate in the cytosol. L-Cysteate:2-oxoglutarate aminotransferase (EC 2.6.1.1, 2.6.1.57, 2.6.1.27), encoded by TRUNC_050__k141_49171_5 or TRUNC_050__k141_55353_4. KEGG R02433; MetaNetX MNXR95161.
- 2-Oxoglutarate + 3-Sulfinoalanine <-> L-Glutamate + 3-Sulfinopyruvate in the cytosol. 3-Sulfino-L-alanine:2-oxoglutarate aminotransferase (EC 2.6.1.1, 2.6.1.57, 2.6.1.27), encoded by TRUNC_050__k141_49171_5 or TRUNC_050__k141_55353_4. KEGG R02619; MetaNetX MNXR107620.
- 2-Oxoglutarate + 5-Hydroxy-L-tryptophan <-> L-Glutamate + 5-Hydroxyindolepyruvate in the cytosol. 5-Hydroxy-L-tryptophan:2-oxoglutarate aminotransferase (EC 2.6.1.1, 2.6.1.57, 2.6.1.27), encoded by TRUNC_050__k141_49171_5 or TRUNC_050__k141_55353_4. MetaNetX MNXR107675.
- L-Glutamate + 4-methylthio 2-oxobutyrate <-> L-Methionine + 2-Oxoglutarate in the cytosol. 2-keto-4-methylthiobutyrate transamination (EC 2.6.1.1, 2.6.1.57, 2.6.1.27), encoded by TRUNC_050__k141_49171_5 or TRUNC_050__k141_55353_4. KEGG R07396; MetaNetX MNXR95923.
- 2-Oxoglutarate + (2S,4R)-2-amino-4-hydroxypentanedioate <-> L-Glutamate + (2R)-2-hydroxy-4-oxopentanedioate in the cytosol. L-erythro-4-Hydroxyglutamate:2-oxoglutarate aminotransferase (EC 2.6.1.1, 2.6.1.57, 2.6.1.27), encoded by TRUNC_050__k141_49171_5 or TRUNC_050__k141_55353_4.
- Oxaloacetate + Pretyrosine <-> L-Aspartate + Prephenate in the cytosol. L-arogenate:2-oxoglutarate aminotransferase (EC 2.6.1.1, 2.6.1.57, 2.6.1.27), encoded by TRUNC_050__k141_49171_5 or TRUNC_050__k141_55353_4. KEGG R01731; MetaNetX MNXR107146.

Genes: TRUNC_050__k141_49171_5, TRUNC_050__k141_55353_4, TRUNC_050__k141_48685_4

Subsystem: L-phenylalanine degradation II (anaerobic)